# Biosynthesis of secondary metabolites - Mesocricetus auratus (golden hamster) (part 1 of 3)
KEGG pathway maua01110
Organism: Mesocricetus auratus (golden hamster) (Eukaryotes > Animals > Mammals > Rodents)
Projected from a reference pathway through KEGG orthologs, so not all of it need apply to this organism.
Class: Pathway map

[Heme biosynthesis, animals and fungi, glycine => heme (module M00868, complete in this genome)]
Step 1: Glycine <=> 5-Aminolevulinate. Succinyl-CoA + Glycine <=> 5-Aminolevulinate + CoA + CO2 (R00830, EC 2.3.1.37). Catalysed by 5-aminolevulinate synthase: Alas1 (101822757), Alas2 (101838716).
Step 2: 5-Aminolevulinate <=> Porphobilinogen. 2 5-Aminolevulinate <=> Porphobilinogen + 2 H2O (R00036, EC 4.2.1.24). Catalysed by porphobilinogen synthase: Alad (101826971).
Step 3: Porphobilinogen <=> Hydroxymethylbilane. 4 Porphobilinogen + H2O <=> Hydroxymethylbilane + 4 Ammonia (R00084, EC 2.5.1.61). Catalysed by hydroxymethylbilane synthase: Hmbs (101829601).
Step 4: Hydroxymethylbilane <=> Uroporphyrinogen III. Hydroxymethylbilane <=> Uroporphyrinogen III + H2O (R03165, EC 4.2.1.75). Catalysed by uroporphyrinogen-III synthase: Uros (101832238).
Step 5: Uroporphyrinogen III <=> Coproporphyrinogen III. Uroporphyrinogen III <=> Coproporphyrinogen III + 4 CO2 (R03197, EC 4.1.1.37). Catalysed by uroporphyrinogen decarboxylase: Urod (101835940).
Step 6: Coproporphyrinogen III <=> Protoporphyrinogen IX. Coproporphyrinogen III + Oxygen <=> Protoporphyrinogen IX + 2 CO2 + 2 H2O (R03220, EC 1.3.3.3). Catalysed by coproporphyrinogen III oxidase: Cpox (101840829).
Step 7: Protoporphyrinogen IX <=> Protoporphyrin. Protoporphyrinogen IX + 3 Oxygen <=> Protoporphyrin + 3 Hydrogen peroxide (R03222, EC 1.3.3.4). Catalysed by protoporphyrinogen/coproporphyrinogen III oxidase: Ppox (101836423).
Step 8: Protoporphyrin <=> Heme. Protoporphyrin + Fe2+ <=> Heme + 2 H+ (R00310, EC 4.98.1.1). Catalysed by protoporphyrin/coproporphyrin ferrochelatase: Fech (101833515).

[C5 isoprenoid biosynthesis, mevalonate pathway (module M00095, complete in this genome)]
Step 1: Acetyl-CoA <=> Acetoacetyl-CoA. 2 Acetyl-CoA <=> CoA + Acetoacetyl-CoA (R00238, EC 2.3.1.16, 2.3.1.9). Catalysed by acetyl-CoA C-acetyltransferase: Acat1 (101834622), 106023252, 121132796; acetyl-CoA acyltransferase 2: Acaa2 (101828915); acetyl-CoA acyltransferase: Hadhb (101836616); acetyl-CoA acyltransferase 1: 101837461, 110343144.
Step 2: Acetoacetyl-CoA + Acetyl-CoA <=> (S)-3-Hydroxy-3-methylglutaryl-CoA. (S)-3-Hydroxy-3-methylglutaryl-CoA + CoA <=> Acetyl-CoA + H2O + Acetoacetyl-CoA (R01978, EC 2.3.3.10). Catalysed by hydroxymethylglutaryl-CoA synthase: Hmgcs2 (101837821), Hmgcs1 (101839941).
Step 3: (S)-3-Hydroxy-3-methylglutaryl-CoA <=> (R)-Mevalonate. (R)-Mevalonate + CoA + 2 NADP+ <=> (S)-3-Hydroxy-3-methylglutaryl-CoA + 2 NADPH + 2 H+ (R02082, EC 1.1.1.34). Catalysed by hydroxymethylglutaryl-CoA reductase (NADPH): Hmgcr (101843185).
Step 4: (R)-Mevalonate <=> (R)-5-Phosphomevalonate. ATP + (R)-Mevalonate <=> ADP + (R)-5-Phosphomevalonate (R02245, EC 2.7.1.36). Catalysed by mevalonate kinase: Mvk (101825501).
Step 5: (R)-5-Phosphomevalonate <=> (R)-5-Diphosphomevalonate. ATP + (R)-5-Phosphomevalonate <=> ADP + (R)-5-Diphosphomevalonate (R03245, EC 2.7.4.2). Catalysed by phosphomevalonate kinase: Pmvk (101825341).
Step 6: (R)-5-Diphosphomevalonate <=> Isopentenyl diphosphate. ATP + (R)-5-Diphosphomevalonate <=> ADP + Orthophosphate + Isopentenyl diphosphate + CO2 (R01121, EC 4.1.1.33). Catalysed by diphosphomevalonate decarboxylase: Mvd (101843593).
Step 7: Isopentenyl diphosphate <=> Dimethylallyl diphosphate (R01123, EC 5.3.3.2). Catalysed by isopentenyl-diphosphate Delta-isomerase: Idi1 (101824164), Idi2 (101841000), 121135697.

[C10-C20 isoprenoid biosynthesis, non-plant eukaryotes (module M00367, complete in this genome)]
Step 1: Dimethylallyl diphosphate + Isopentenyl diphosphate <=> Geranyl diphosphate. Dimethylallyl diphosphate + Isopentenyl diphosphate <=> Diphosphate + Geranyl diphosphate (R01658, EC 2.5.1.1). Catalysed by farnesyl diphosphate synthase: Fdps (101824011); geranylgeranyl diphosphate synthase, type III: Ggps1 (110341194), 121140465.
Step 2: Geranyl diphosphate + Isopentenyl diphosphate <=> trans,trans-Farnesyl diphosphate. Geranyl diphosphate + Isopentenyl diphosphate <=> Diphosphate + trans,trans-Farnesyl diphosphate (R02003, EC 2.5.1.10). Catalysed by farnesyl diphosphate synthase: Fdps; geranylgeranyl diphosphate synthase, type III: Ggps1, 121140465.
Step 3: trans,trans-Farnesyl diphosphate + Isopentenyl diphosphate <=> Geranylgeranyl diphosphate. trans,trans-Farnesyl diphosphate + Isopentenyl diphosphate <=> Diphosphate + Geranylgeranyl diphosphate (R02061, EC 2.5.1.29). Catalysed by geranylgeranyl diphosphate synthase, type III: Ggps1, 121140465.

[Ergocalciferol biosynthesis, FPP => ergosterol/ergocalciferol (module M00102, partly present)]
Step 1: trans,trans-Farnesyl diphosphate <=> Presqualene diphosphate. 2 trans,trans-Farnesyl diphosphate <=> Diphosphate + Presqualene diphosphate (R00702, EC 2.5.1.21). Catalysed by farnesyl-diphosphate farnesyltransferase: Fdft1 (101843686).
Step 2: Presqualene diphosphate <=> Squalene. Presqualene diphosphate + NADPH + H+ <=> Diphosphate + Squalene + NADP+ (R02872, EC 2.5.1.21). Catalysed by farnesyl-diphosphate farnesyltransferase: Fdft1.
Step 3: Squalene <=> (S)-2,3-Epoxysqualene. Squalene + Oxygen + [Reduced NADPH---hemoprotein reductase] <=> (S)-2,3-Epoxysqualene + [Oxidized NADPH---hemoprotein reductase] + H2O (R02874, EC 1.14.14.17). Catalysed by squalene monooxygenase: Sqle (101828754).
Step 4: (S)-2,3-Epoxysqualene <=> Lanosterol (R03199, EC 5.4.99.7). Catalysed by lanosterol synthase: Lss (101839557).
Step 5: Lanosterol <=> 4,4-Dimethyl-5alpha-cholesta-8,14,24-trien-3beta-ol. Lanosterol + 3 [Reduced NADPH---hemoprotein reductase] + 3 Oxygen <=> 4,4-Dimethyl-5alpha-cholesta-8,14,24-trien-3beta-ol + Formate + 3 [Oxidized NADPH---hemoprotein reductase] + 4 H2O (R05640, EC 1.14.14.154). Catalysed by sterol 14alpha-demethylase: 101826047.
Step 6: 4,4-Dimethyl-5alpha-cholesta-8,14,24-trien-3beta-ol <=> 14-Demethyllanosterol. 14-Demethyllanosterol + NADP+ <=> 4,4-Dimethyl-5alpha-cholesta-8,14,24-trien-3beta-ol + NADPH + H+ (R05639, EC 1.3.1.70). Catalysed by Delta14-sterol reductase: Tm7sf2 (101824117); Delta14-sterol reductase (lamin-B receptor): Lbr (101831332).
Step 7: 14-Demethyllanosterol <=> 4alpha-Methylzymosterol-4-carboxylate. 14-Demethyllanosterol + 6 Ferrocytochrome b5 + 3 Oxygen + 6 H+ <=> 4alpha-Methylzymosterol-4-carboxylate + 6 Ferricytochrome b5 + 4 H2O (R07509, EC 1.14.18.9). Catalysed by methylsterol monooxygenase: Msmo1 (101837970).
Step 8: 4alpha-Methylzymosterol-4-carboxylate <=> 3-Keto-4-methylzymosterol. 4alpha-Methylzymosterol-4-carboxylate + NADP+ <=> 3-Keto-4-methylzymosterol + NADPH + H+ + CO2 (R07494, EC 1.1.1.170). Catalysed by sterol-4alpha-carboxylate 3-dehydrogenase (decarboxylating): Nsdhl (101826427).
Step 9: 3-Keto-4-methylzymosterol <=> 4alpha-Methylzymosterol. 3-Keto-4-methylzymosterol + NADPH + H+ <=> 4alpha-Methylzymosterol + NADP+ (R07495, EC 1.1.1.270). Catalysed by 17beta-estradiol 17-dehydrogenase / 3beta-hydroxysteroid 3-dehydrogenase: Hsd17b7 (101836885).
Step 10: 4alpha-Methylzymosterol <=> 4alpha-Carboxy-5alpha-cholesta-8,24-dien-3beta-ol. 4alpha-Methylzymosterol + 6 Ferrocytochrome b5 + 3 Oxygen + 6 H+ <=> 4alpha-Carboxy-5alpha-cholesta-8,24-dien-3beta-ol + 6 Ferricytochrome b5 + 4 H2O (R12403, EC 1.14.18.9). Catalysed by methylsterol monooxygenase: Msmo1.
Step 11: 4alpha-Carboxy-5alpha-cholesta-8,24-dien-3beta-ol <=> Zymosterone. 4alpha-Carboxy-5alpha-cholesta-8,24-dien-3beta-ol + NADP+ <=> Zymosterone + NADPH + H+ + CO2 (R12404, EC 1.1.1.170). Catalysed by sterol-4alpha-carboxylate 3-dehydrogenase (decarboxylating): Nsdhl.
Step 12: Zymosterone <=> Zymosterol. Zymosterone + NADPH + H+ <=> Zymosterol + NADP+ (R12405, EC 1.1.1.270). Catalysed by 17beta-estradiol 17-dehydrogenase / 3beta-hydroxysteroid 3-dehydrogenase: Hsd17b7.
Step 13: Zymosterol <=> Fecosterol. Reaction R04427. No gene is listed for this step.
Step 14: Fecosterol => Episterol. Reaction R07497. No gene is listed for this step.
Step 15: Episterol <=> 5-Dehydroepisterol. Episterol + 2 Ferrocytochrome b5 + Oxygen + 2 H+ <=> 5-Dehydroepisterol + 2 Ferricytochrome b5 + 2 H2O (R07491, EC 1.14.19.20). Catalysed by Delta7-sterol 5-desaturase: Sc5d (101823983).
Step 16: 5-Dehydroepisterol <=> Ergosta-5,7,22,24(28)-tetraen-3beta-ol. Reaction R07506. No gene is listed for this step.
Step 17: Ergosta-5,7,22,24(28)-tetraen-3beta-ol <=> Ergosterol. Reaction R05641. No gene is listed for this step.
Step 18: Ergosterol => Vitamin D2. Ergosterol + hn <=> Vitamin D2 (R03677). Non-enzymatic.

[Photorespiration (module M00532, partly present)]
Step 1: D-Ribulose 1,5-bisphosphate <=> 2-Phosphoglycolate + 3-Phospho-D-glycerate. Reaction R03140. No gene is listed for this step.
Step 2: 2-Phosphoglycolate <=> Glycolate. 2-Phosphoglycolate + H2O <=> Glycolate + Orthophosphate (R01334, EC 3.1.3.18). Catalysed by phosphoglycolate phosphatase: Pgp (101832397).
Step 3: Glycolate + Oxygen <=> Glyoxylate + Hydrogen peroxide (R00475, EC 1.1.3.15). Catalysed by (S)-2-hydroxy-acid oxidase: Hao1 (101833920), Hao2 (121142215).
Step 4: Hydrogen peroxide <=> Oxygen. 2 Hydrogen peroxide <=> Oxygen + 2 H2O (R00009, EC 1.11.1.6). Catalysed by catalase: Cat (101824222).
Step 5: From the product of step 3: Glyoxylate + L-Glutamate <=> 2-Oxoglutarate + Glycine. Glycine + 2-Oxoglutarate <=> Glyoxylate + L-Glutamate (R00372, EC 2.6.1.44). Catalysed by alanine-glyoxylate transaminase / (R)-3-amino-2-methylpropionate-pyruvate transaminase: Agxt2 (101838780); alanine-glyoxylate transaminase / serine-glyoxylate transaminase / serine-pyruvate transaminase: Agxt (101836461).
- Alternative to step 5: Glyoxylate => Glycine. L-Alanine + Glyoxylate <=> Pyruvate + Glycine (R00369, EC 2.6.1.44). Catalysed by alanine-glyoxylate transaminase / (R)-3-amino-2-methylpropionate-pyruvate transaminase: Agxt2; alanine-glyoxylate transaminase / serine-glyoxylate transaminase / serine-pyruvate transaminase: Agxt.
Step 6: Glycine <=> L-Serine. 5,10-Methylenetetrahydrofolate + Glycine + H2O <=> Tetrahydrofolate + L-Serine (R00945, EC 2.1.2.1). Catalysed by glycine hydroxymethyltransferase: Shmt2 (101833272), Shmt1 (101839448).
Step 7: L-Serine + Glyoxylate <=> Hydroxypyruvate + Glycine (R00588, EC 2.6.1.45). Catalysed by alanine-glyoxylate transaminase / serine-glyoxylate transaminase / serine-pyruvate transaminase: Agxt.
Step 8: Hydroxypyruvate <=> D-Glycerate. D-Glycerate + NAD+ <=> Hydroxypyruvate + NADH + H+ (R01388, EC 1.1.1.81). Catalysed by glyoxylate/hydroxypyruvate reductase: Grhpr (101823575). Alternatively: D-Glycerate + NADP+ <=> Hydroxypyruvate + NADPH + H+ (R01392, EC 1.1.1.79, 1.1.1.81). Catalysed by glyoxylate/hydroxypyruvate reductase: Grhpr.
Step 9: D-Glycerate <=> 3-Phospho-D-glycerate. Reaction R01514. No gene is listed for this step.
Step 10: From the product of step 7: Glycine <=> Ammonia. Glycine + Tetrahydrofolate + NAD+ <=> 5,10-Methylenetetrahydrofolate + Ammonia + CO2 + NADH + H+ (R01221, EC 1.4.1.27). Catalysed by glycine cleavage system P protein (glycine dehydrogenase): Gldc (101825783); dihydrolipoyl dehydrogenase: Dld (101831240); glycine cleavage system T protein (aminomethyltransferase): Amt (101839922); glycine cleavage system H protein: Gcsh (101830966).

[Ornithine-ammonia cycle (module M00978, partly present)]
Step 1: Ammonia <=> L-Glutamine. ATP + L-Glutamate + Ammonia <=> ADP + Orthophosphate + L-Glutamine (R00253, EC 6.3.1.2). Catalysed by glutamine synthetase: Glul (101825830).
Step 2: L-Glutamine <=> Carbamoyl phosphate. 2 ATP + L-Glutamine + HCO3- + H2O <=> 2 ADP + Orthophosphate + L-Glutamate + Carbamoyl phosphate (R00575, EC 6.3.5.5). Catalysed by carbamoyl-phosphate synthase / aspartate carbamoyltransferase / dihydroorotase: Cad (101843763).
Step 3: Carbamoyl phosphate <=> L-Citrulline. Carbamoyl phosphate + L-Ornithine <=> Orthophosphate + L-Citrulline (R01398, EC 2.1.3.3). Catalysed by ornithine carbamoyltransferase: Otc (101837810).
Step 4: L-Citrulline <=> N-(L-Arginino)succinate. ATP + L-Citrulline + L-Aspartate <=> AMP + Diphosphate + N-(L-Arginino)succinate (R01954, EC 6.3.4.5). Catalysed by argininosuccinate synthase: Ass1 (101834326).
Step 5: N-(L-Arginino)succinate <=> L-Arginine. N-(L-Arginino)succinate <=> Fumarate + L-Arginine (R01086, EC 4.3.2.1). Catalysed by argininosuccinate lyase: Asl (101836637).
Step 6: L-Arginine <=> CO2 + Ammonia. Reaction R13308. No gene is listed for this step.

[Glyoxylate cycle (module M00012, partly present)]
Step 1: Acetyl-CoA + Oxaloacetate <=> Citrate. Citrate + CoA <=> Acetyl-CoA + H2O + Oxaloacetate (R00351, EC 2.3.3.1). Catalysed by citrate synthase: Cs (101826819).
Step 2: Citrate <=> cis-Aconitate. Citrate <=> cis-Aconitate + H2O (R01325, EC 4.2.1.3). Catalysed by aconitate hydratase: Aco1 (101826983), Aco2 (101840520).
Step 3: cis-Aconitate <=> Isocitrate. Isocitrate <=> cis-Aconitate + H2O (R01900, EC 4.2.1.3). Catalysed by aconitate hydratase: Aco1, Aco2.
Step 4: Isocitrate <=> Glyoxylate. Reaction R00479. No gene is listed for this step.
Step 5: Acetyl-CoA + Glyoxylate => (S)-Malate. Reaction R00472 or R00473 then R10612. No gene is listed for this step.
Step 6: (S)-Malate <=> Oxaloacetate. (S)-Malate + NAD+ <=> Oxaloacetate + NADH + H+ (R00342, EC 1.1.1.37). Catalysed by malate dehydrogenase: Mdh1 (101833324); malate dehydrogenase: Mdh2 (101844686).

[Further reactions]
- Obtusifoliol <=> 4alpha-Methyl-5alpha-ergosta-8,14,24(28)-trien-3beta-ol. Obtusifoliol + 3 [Reduced NADPH---hemoprotein reductase] + 3 Oxygen <=> 4alpha-Methyl-5alpha-ergosta-8,14,24(28)-trien-3beta-ol + Formate + 3 [Oxidized NADPH---hemoprotein reductase] + 4 H2O (R05731, EC 1.14.14.154). Catalysed by sterol 14alpha-demethylase: 101826047.
- 4alpha-Methyl-5alpha-ergosta-8,14,24(28)-trien-3beta-ol <=> 4alpha-Methylfecosterol. 4alpha-Methyl-5alpha-ergosta-8,14,24(28)-trien-3beta-ol + NADPH + H+ <=> 4alpha-Methylfecosterol + NADP+ (R07483, EC 1.3.1.70). Catalysed by Delta14-sterol reductase: Tm7sf2.
- 4alpha-Methylfecosterol <=> 24-Methylenelophenol (R07484, EC 5.3.3.5). Catalysed by cholestenol Delta-isomerase: Ebp (101824914).
- Delta7-Avenasterol <=> 5-Dehydroavenasterol. Delta7-Avenasterol + 2 Ferrocytochrome b5 + Oxygen + 2 H+ <=> 5-Dehydroavenasterol + 2 Ferricytochrome b5 + 2 H2O (R07486, EC 1.14.19.20). Catalysed by Delta7-sterol 5-desaturase: Sc5d.
- 5-Dehydroavenasterol <=> Isofucosterol (R07487, EC 1.3.1.21). Catalysed by 7-dehydrocholesterol reductase: Dhcr7 (101841305).
- Isofucosterol <=> beta-Sitosterol. Isofucosterol + NADPH + H+ <=> beta-Sitosterol + NADP+ (R07488, EC 1.3.1.-). Catalysed by Delta24-sterol reductase: Dhcr24 (101843861).
- 5-Dehydroepisterol <=> 24-Methylenecholesterol (R07492, EC 1.3.1.21). Catalysed by 7-dehydrocholesterol reductase: Dhcr7.
- 24-Methylenecholesterol <=> Campesterol. 24-Methylenecholesterol + NADPH + H+ <=> Campesterol + NADP+ (R07493, EC 1.3.1.-). Catalysed by Delta24-sterol reductase: Dhcr24.
- OPC8-CoA <=> trans-2-Enoyl-OPC8-CoA. OPC8-CoA + FAD <=> trans-2-Enoyl-OPC8-CoA + FADH2 (R07888, EC 1.3.3.6). Catalysed by acyl-CoA oxidase: Acox1 (101838571), Acox3 (101841437).
- 3-Oxo-OPC8-CoA <=> OPC6-CoA. OPC6-CoA + Acetyl-CoA <=> CoA + 3-Oxo-OPC8-CoA (R07891, EC 2.3.1.16). Catalysed by acetyl-CoA acyltransferase 1: 101837461, 110343144.
- OPC6-CoA <=> trans-2-Enoyl-OPC6-CoA. OPC6-CoA + FAD <=> trans-2-Enoyl-OPC6-CoA + FADH2 (R07892, EC 1.3.3.6). Catalysed by acyl-CoA oxidase: Acox1, Acox3.
- 3-Oxo-OPC6-CoA <=> OPC4-CoA. OPC4-CoA + Acetyl-CoA <=> CoA + 3-Oxo-OPC6-CoA (R07895, EC 2.3.1.16). Catalysed by acetyl-CoA acyltransferase 1: 101837461, 110343144.
- OPC4-CoA <=> trans-2-Enoyl-OPC4-CoA. OPC4-CoA + FAD <=> trans-2-Enoyl-OPC4-CoA + FADH2 (R07896, EC 1.3.3.6). Catalysed by acyl-CoA oxidase: Acox1, Acox3.
- 3-Oxo-OPC4-CoA <=> (+)-7-Isojasmonic acid CoA. (+)-7-Isojasmonic acid CoA + Acetyl-CoA <=> CoA + 3-Oxo-OPC4-CoA (R07899, EC 2.3.1.16). Catalysed by acetyl-CoA acyltransferase 1: 101837461, 110343144.
- 3-Methyl-2-oxobutanoic acid <=> L-Valine. L-Valine + 2-Oxoglutarate <=> 3-Methyl-2-oxobutanoic acid + L-Glutamate (R01214, EC 2.6.1.42). Catalysed by branched-chain amino acid aminotransferase: Bcat1 (101835684), Bcat2 (101842389).
- (S)-3-Methyl-2-oxopentanoic acid <=> L-Isoleucine. L-Isoleucine + 2-Oxoglutarate <=> (S)-3-Methyl-2-oxopentanoic acid + L-Glutamate (R02199, EC 2.6.1.42). Catalysed by branched-chain amino acid aminotransferase: Bcat1, Bcat2.
- L-Glutamate <=> L-Glutamyl-tRNA(Glu). tRNA(Glu) + L-Glutamate + ATP <=> L-Glutamyl-tRNA(Glu) + Diphosphate + AMP (R05578, EC 6.1.1.17). Catalysed by glutamyl-tRNA synthetase: Ears2 (101825524); bifunctional glutamyl/prolyl-tRNA synthetase: Eprs1 (101831698).
- Riboflavin <=> FMN. ATP + Riboflavin <=> ADP + FMN (R00549, EC 2.7.1.26). Catalysed by riboflavin kinase: Rfk (101839901).
- FMN <=> FAD. ATP + FMN <=> Diphosphate + FAD (R00161, EC 2.7.7.2). Catalysed by FAD synthetase: Flad1 (101840579).
- 4-Hydroxybenzoate + all-trans-Polyprenyl diphosphate <=> 4-Hydroxy-3-polyprenylbenzoate. all-trans-Polyprenyl diphosphate + 4-Hydroxybenzoate <=> 4-Hydroxy-3-polyprenylbenzoate + Diphosphate (R05000, EC 2.5.1.39). Catalysed by 4-hydroxybenzoate polyprenyltransferase: Coq2 (101827391).
- 2-Methoxy-6-all-trans-polyprenyl-1,4-benzoquinol <=> 5-Methoxy-2-methyl-3-(all-trans-polyprenyl)benzene-1,4-diol. S-Adenosyl-L-methionine + 2-Methoxy-6-all-trans-polyprenyl-1,4-benzoquinol <=> S-Adenosyl-L-homocysteine + 5-Methoxy-2-methyl-3-(all-trans-polyprenyl)benzene-1,4-diol (R09737, EC 2.1.1.201). Catalysed by 2-methoxy-6-polyprenyl-1,4-benzoquinol methylase: Coq5 (101832300).
- 5-Methoxy-2-methyl-3-(all-trans-polyprenyl)benzene-1,4-diol <=> 3-Demethylubiquinol. 5-Methoxy-2-methyl-3-(all-trans-polyprenyl)benzene-1,4-diol + Reduced acceptor + Oxygen <=> 3-Demethylubiquinol + Acceptor + H2O (R12067, EC 1.14.99.60). Catalysed by 3-demethoxyubiquinol 3-hydroxylase: Coq7 (101826192).
- D-Fructose 6-phosphate <=> D-Mannose 6-phosphate. D-Mannose 6-phosphate <=> D-Fructose 6-phosphate (R00772, EC 5.3.1.8). Catalysed by mannose-6-phosphate isomerase: Mpi (101824154).
- D-Mannose 6-phosphate <=> D-Mannose 1-phosphate (R01818, EC 5.4.2.8). Catalysed by phosphomannomutase: Pmm2 (101822891), Pmm1 (101842232).
- D-Mannose 1-phosphate <=> GDP-mannose. GTP + D-Mannose 1-phosphate <=> Diphosphate + GDP-mannose (R00885, EC 2.7.7.13). Catalysed by mannose-1-phosphate guanylyltransferase: Gmppa (101836703), Gmppb (101837254).
- L-Methionine <=> S-Adenosyl-L-methionine. Orthophosphate + Diphosphate + S-Adenosyl-L-methionine <=> ATP + L-Methionine + H2O (R00177, EC 2.5.1.6). Catalysed by S-adenosylmethionine synthetase: Mat2a (101823999), Mat2b (101826963), Mat1a (101835094).
- L-Tryptophan <=> Tryptamine. L-Tryptophan <=> Tryptamine + CO2 (R00685, EC 4.1.1.105, 4.1.1.28). Catalysed by aromatic-L-amino-acid/L-tryptophan decarboxylase: Ddc (101843896).
- Amylose <=> Starch (R02110, EC 2.4.1.18). Catalysed by 1,4-alpha-glucan branching enzyme: Gbe1 (101840405).
- L-Aspartate <=> beta-Alanine. L-Aspartate <=> beta-Alanine + CO2 (R00489, EC 4.1.1.11, 4.1.1.15). Catalysed by glutamate decarboxylase: Gad2 (101835971), Gad1 (101841851); sulfinoalanine decarboxylase / aspartate 1-decarboxylase: Csad (101839535), Gadl1 (101841465).
- dTDP-glucose <=> dTDP-4-oxo-6-deoxy-D-glucose. dTDP-glucose <=> dTDP-4-oxo-6-deoxy-D-glucose + H2O (R06513, EC 4.2.1.46). Catalysed by dTDP-glucose 4,6-dehydratase: Tgds (101836054).
- Phenylpyruvate <=> L-Phenylalanine. L-Phenylalanine + 2-Oxoglutarate <=> Phenylpyruvate + L-Glutamate (R00694, EC 2.6.1.1, 2.6.1.5). Catalysed by tyrosine aminotransferase: Tat (101834017); aspartate aminotransferase, cytoplasmic: Got1l1 (101824766), Got1 (101840215); aspartate aminotransferase, mitochondrial: Got2 (101834566).
- 24-Methylenecholesterol <=> 24-epi-Campesterol. 24-Methylenecholesterol + NADPH + H+ <=> 24-epi-Campesterol + NADP+ (R11096, EC 1.3.1.-). Catalysed by Delta24-sterol reductase: Dhcr24.
- trans,trans-Farnesyl diphosphate <=> ditrans,polycis-Polyprenyl diphosphate. trans,trans-Farnesyl diphosphate + n Isopentenyl diphosphate <=> ditrans,polycis-Polyprenyl diphosphate + n Diphosphate (R05556, EC 2.5.1.87). Catalysed by ditrans,polycis-polyprenyl diphosphate synthase: Dhdds (101830353); dehydrodolichyl diphosphate syntase complex subunit NUS1: 101834193, Nus1 (101836894), 121141837.
- trans,trans-Farnesyl diphosphate <=> all-trans-Decaprenyl diphosphate. trans,trans-Farnesyl diphosphate + 7 Isopentenyl diphosphate <=> all-trans-Decaprenyl diphosphate + 7 Diphosphate (R09249, EC 2.5.1.91). Catalysed by decaprenyl-diphosphate synthase subunit 1: Pdss1 (101833540); decaprenyl-diphosphate synthase subunit 2: Pdss2 (101829255).
- trans,trans-Farnesyl diphosphate <=> S-Farnesyl protein. trans,trans-Farnesyl diphosphate + Protein-cysteine <=> S-Farnesyl protein + Diphosphate (R09844, EC 2.5.1.58). Catalysed by protein farnesyltransferase subunit beta: 101826526; protein farnesyltransferase/geranylgeranyltransferase type-1 subunit alpha: Fnta (101840434).
- S-Farnesyl protein <=> Protein C-terminal S-farnesyl-L-cysteine. S-Farnesyl protein + H2O <=> Protein C-terminal S-farnesyl-L-cysteine + Peptide (R09845, EC 3.4.24.84). Catalysed by STE24 endopeptidase: Zmpste24 (101838525); intramembrane prenyl-peptidase: Rce1 (101823505).
- Protein C-terminal S-farnesyl-L-cysteine <=> Protein C-terminal S-farnesyl-L-cysteine methyl ester. S-Adenosyl-L-methionine + Protein C-terminal S-farnesyl-L-cysteine <=> S-Adenosyl-L-homocysteine + Protein C-terminal S-farnesyl-L-cysteine methyl ester (R04496, EC 2.1.1.100). Catalysed by protein-S-isoprenylcysteine O-methyltransferase: Icmt (101844941).
- Farnesylcysteine <=> 2-trans,6-trans-Farnesal. Farnesylcysteine + Oxygen + H2O <=> 2-trans,6-trans-Farnesal + L-Cysteine + Hydrogen peroxide (R09562, EC 1.8.3.5, 1.8.3.6). Catalysed by prenylcysteine oxidase / farnesylcysteine lyase: Pcyox1 (101824525).
- Lanosterol <=> 4,4-Dimethyl-5alpha-cholesta-8,14,24-trien-3beta-ol. Lanosterol + 6 Reduced ferredoxin + 6 H+ + 3 Oxygen <=> 4,4-Dimethyl-5alpha-cholesta-8,14,24-trien-3beta-ol + Formate + 6 Oxidized ferredoxin + 4 H2O (R12323, EC 1.14.15.36). Catalysed by sterol 14alpha-demethylase: 101826047.
- Zymosterol <=> 5alpha-Cholest-8-en-3beta-ol. Zymosterol + NADPH + H+ <=> 5alpha-Cholest-8-en-3beta-ol + NADP+ (R07498, EC 1.3.1.72). Catalysed by Delta24-sterol reductase: Dhcr24.
- Acyl-carrier protein + Malonyl-CoA <=> Malonyl-[acyl-carrier protein]. Malonyl-CoA + Acyl-carrier protein <=> CoA + Malonyl-[acyl-carrier protein] (R01626, EC 2.3.1.39). Catalysed by [acyl-carrier-protein] S-malonyltransferase: Mcat (101823787).
- Acetyl-CoA + Oxaloacetate <=> Citrate. ATP + Citrate + CoA <=> ADP + Orthophosphate + Acetyl-CoA + Oxaloacetate (R00352, EC 2.3.3.8). Catalysed by ATP citrate (pro-S)-lyase: Acly (101830495).
- Acetyl-CoA <=> Malonyl-CoA. ATP + Acetyl-CoA + HCO3- <=> ADP + Orthophosphate + Malonyl-CoA (R00742, EC 6.4.1.2). Catalysed by acetyl-CoA carboxylase / biotin carboxylase 2: Acacb (101823042); acetyl-CoA carboxylase / biotin carboxylase 1: Acaca (101829270).
- Acetaldehyde <=> Acetate. Acetaldehyde + NAD+ + H2O <=> Acetate + NADH + H+ (R00710, EC 1.2.1.3). Catalysed by aldehyde dehydrogenase (NAD+): Aldh3a2 (101827997), Aldh2 (101831877), Aldh1b1 (101842889); aldehyde dehydrogenase family 9 member A1: Aldh9a1 (101838319); aldehyde dehydrogenase family 7 member A1: Aldh7a1 (101822560).
- Acetate <=> Acetyl-CoA. ATP + Acetate + CoA <=> AMP + Diphosphate + Acetyl-CoA (R00235, EC 6.2.1.1). Catalysed by acetyl-CoA synthetase: Acss2 (101830110), Acss1 (101833505).
- Propanoyl-CoA + Acetyl-CoA <=> 2-Methylacetoacetyl-CoA. Propanoyl-CoA + Acetyl-CoA <=> CoA + 2-Methylacetoacetyl-CoA (R00927, EC 2.3.1.16). Catalysed by acetyl-CoA acyltransferase 2: Acaa2; acetyl-CoA acyltransferase: Hadhb; acetyl-CoA acyltransferase 1: 101837461, 110343144.
- cis-beta-D-Glucosyl-2-hydroxycinnamate <=> cis-2-Hydroxycinnamate. cis-beta-D-Glucosyl-2-hydroxycinnamate + H2O <=> cis-2-Hydroxycinnamate + D-Glucose (R04998, EC 3.2.1.21). Catalysed by beta-glucosidase: 101844537.
- Acetaldehyde <=> Acetate. Acetaldehyde + NADP+ + H2O <=> Acetate + NADPH + H+ (R00711, EC 1.2.1.5). Catalysed by aldehyde dehydrogenase (NAD(P)+): 101832760, Aldh3a1 (101837223), Aldh3b1 (101842109).
- Very-long-chain acyl-CoA + Malonyl-CoA <=> Very-long-chain 3-oxoacyl-CoA. Very-long-chain acyl-CoA + Malonyl-CoA <=> Very-long-chain 3-oxoacyl-CoA + CO2 + CoA (R10825, EC 2.3.1.199). Catalysed by elongation of very long chain fatty acids protein 6: Elovl6 (101830630), 121134770; elongation of very long chain fatty acids protein 2: Elovl2 (101838453); elongation of very long chain fatty acids protein 5: Elovl5 (101844560); elongation of very long chain fatty acids protein 1: Elovl1 (101827189); elongation of very long chain fatty acids protein 3: Elovl3 (101833021); elongation of very long chain fatty acids protein 4: Elovl4 (101838403); elongation of very long chain fatty acids protein 7: Elovl7 (101825797).
- Malonyl-CoA <=> Dodecanoyl-[acyl-carrier protein]. Malonyl-CoA + Acetyl-CoA <=> Dodecanoyl-[acyl-carrier protein] (R11671). Catalysed by [acyl-carrier-protein] S-malonyltransferase: Mcat.
- 4-Hydroxybenzoate + all-trans-Nonaprenyl diphosphate <=> 3-Nonaprenyl-4-hydroxybenzoate. all-trans-Nonaprenyl diphosphate + 4-Hydroxybenzoate <=> Diphosphate + 3-Nonaprenyl-4-hydroxybenzoate (R07273, EC 2.5.1.39). Catalysed by 4-hydroxybenzoate polyprenyltransferase: Coq2.
- (9Z,12Z,15Z)-Octadecatrienoic acid <=> Stearidonic acid. (9Z,12Z,15Z)-Octadecatrienoic acid + Reduced acceptor + Oxygen <=> Stearidonic acid + Acceptor + 2 H2O (R07861, EC 1.14.19.-). Catalysed by acyl-CoA 6-desaturase (Delta-6 desaturase): Fads2 (101844598).
- L-Aspartate <=> Oxaloacetate. L-Aspartate + 2-Oxoglutarate <=> Oxaloacetate + L-Glutamate (R00355, EC 2.6.1.1). Catalysed by aspartate aminotransferase, cytoplasmic: Got1l1, Got1; aspartate aminotransferase, mitochondrial: Got2.
- Pyruvate <=> Phosphoenolpyruvate. ATP + Pyruvate <=> ADP + Phosphoenolpyruvate (R00200, EC 2.7.1.40). Catalysed by pyruvate kinase: Pkm (101836437); pyruvate kinase isozymes R/L: Pklr (101831687).
- Pyruvate <=> Acetyl-CoA. Pyruvate + CoA + NAD+ <=> Acetyl-CoA + CO2 + NADH + H+ (R00209, EC 1.2.1.104). Catalysed by pyruvate dehydrogenase E1 component subunit alpha: Pdha2 (101826990), Pdha1 (101830244); pyruvate dehydrogenase E1 component subunit beta: Pdhb (101844675); dihydrolipoyl dehydrogenase: Dld; pyruvate dehydrogenase E2 component (dihydrolipoyllysine-residue acetyltransferase): Dlat (101836522).
